Ubiquinone and other terpenoid-quinone biosynthesis in Burkholderia sp. YI23
Subsystem of Path2Models BMID000000141872, a genome-scale metabolic model of Burkholderia sp. YI23. It holds 24 reactions and 27 genes.
The model assigns no subsystems; reactions are grouped by the KEGG pathway of their KEGG reaction, so a group may be only a fragment of its pathway. Arrows are two-way because the pipeline did not curate directions.

1. S-adenosyl-L-methionine:3-(all-trans-octaprenyl)benzene-1,2-diol 2-O-methyltransferase (MNXR3953_i), EC 2.1.1.222, 2.1.1.64
   H(+) + 2-methoxy-6-(all-trans-octaprenyl)phenol + S-adenosyl-L-homocysteine <-> S-adenosyl-L-methionine + 3-(all-trans-octaprenyl)benzene-1,2-diol  (intracellular)
   Genes: BYI23_A019950

2. R04987 (MNXR15867_i), EC 1.14.13.-
   3-(all-trans-octaprenyl)benzene-1,2-diol + H2O + NADP(+) <-> H(+) + 2-octaprenylphenol + dioxygen + NADPH  (intracellular)
   Genes: BYI23_A002990

3. 3-octaprenyl-4-hydroxybenzoate carboxy-lyase (MNXR3978_i), EC 4.1.1.-
   H(+) + 4-hydroxy-3-octaprenylbenzoate <-> CO(2) + 2-octaprenylphenol  (intracellular)
   Genes: BYI23_A007040 or BYI23_A023350 or BYI23_C003120 or BYI23_C013350 or BYI23_D005130

4. 4-hydroxy-3-polyprenylbenzoate carboxy-lyase (MNXR59754_i), EC 4.1.1.-
   H(+) + 4-Hydroxy-3-polyprenylbenzoate <-> CO(2) + 2-Polyprenylphenol  (intracellular)
   Genes: BYI23_A007040 or BYI23_A023350 or BYI23_C003120 or BYI23_C013350 or BYI23_D005130

5. 2-polyprenylphenol,NADPH:oxygen oxidoreductase (6-hydroxylating) (MNXR18370_i)
   H2O + NADP(+) + 2-Polyprenyl-6-hydroxyphenol <-> H(+) + dioxygen + 2-Polyprenylphenol + NADPH  (intracellular)
   Genes: BYI23_A002990

6. 4-Hydroxyphenylpyruvate:oxygen oxidoreductase (hydroxylating,decarboxylating) (MNXR120_i), EC 1.13.11.27
   CO(2) + homogentisate <-> 3-(4-hydroxyphenyl)pyruvate + dioxygen  (intracellular)
   Genes: BYI23_A007650 or BYI23_A024750 or BYI23_B005450

7. L-tyrosine:2-oxoglutarate aminotransferase (MNXR32524_i), EC 2.6.1.1, 2.6.1.5, 2.6.1.57, 2.6.1.9
   2-oxoglutarate + L-tyrosine zwitterion <-> 3-(4-hydroxyphenyl)pyruvate + L-glutamate  (intracellular)
   Genes: BYI23_A002450 or BYI23_A023710 or BYI23_D004760 or BYI23_A009130 or BYI23_D002020 or BYI23_D013220

8. R08775 (MNXR60918_i), EC 1.14.13.-
   H2O + NADP(+) + 2-Polyprenyl-3-methyl-5-hydroxy-6-methoxy-1,4-benzoquinone <-> H(+) + dioxygen + NADPH + 2-Polyprenyl-3-methyl-6-methoxy-1,4-benzoquinone  (intracellular)
   Genes: BYI23_A022990

9. R08774 (MNXR60917_i), EC 2.1.1.201
   S-adenosyl-L-homocysteine + 2-Polyprenyl-3-methyl-6-methoxy-1,4-benzoquinone <-> S-adenosyl-L-methionine + 2-Polyprenyl-6-methoxy-1,4-benzoquinone  (intracellular)
   Genes: BYI23_A002960 or BYI23_D004420

10. R08773 (MNXR18374_i), EC 1.14.13.-
   H2O + 2-Polyprenyl-6-methoxy-1,4-benzoquinone <-> dioxygen + 2-Polyprenyl-6-methoxyphenol  (intracellular)
   Genes: BYI23_A003400

11. S-adenosyl-L-methionine:3-polyprenylcatechol 1-O-methyltransferase (MNXR18371_i), EC 2.1.1.222
   H(+) + S-adenosyl-L-homocysteine + 2-Polyprenyl-6-methoxyphenol <-> S-adenosyl-L-methionine + 2-Polyprenyl-6-hydroxyphenol  (intracellular)
   Genes: BYI23_A019950

12. R08781 (MNXR60921_i), EC 2.1.1.114, 2.1.1.64
   S-adenosyl-L-homocysteine + Ubiquinone <-> S-adenosyl-L-methionine + 2-Polyprenyl-3-methyl-5-hydroxy-6-methoxy-1,4-benzoquinone  (intracellular)
   Genes: BYI23_A019950

13. R05614 (MNXR59897_i), EC 2.1.1.64
   H(+) + S-adenosyl-L-homocysteine + Ubiquinone-8 <-> S-adenosyl-L-methionine + 5-hydroxy-6-methoxy-3-methyl-2-octaprenyl-1,4-benzoquinone  (intracellular)
   Genes: BYI23_A019950

14. R06859 (MNXR60302_i), EC 2.1.1.163
   H(+) + Phylloquinone + S-adenosyl-L-homocysteine <-> S-adenosyl-L-methionine + demethylphylloquinone  (intracellular)
   Genes: BYI23_A002960 or BYI23_D004420

15. S-adenosyl-L-methione:demethylmenaquinone methyltransferase (MNXR59755_i), EC 2.1.1.163
   H(+) + S-adenosyl-L-homocysteine + Menaquinone <-> S-adenosyl-L-methionine + 2-Demethylmenaquinone  (intracellular)
   Genes: BYI23_A002960 or BYI23_D004420

16. methyltransferase (MNXR56039_i), EC 2.1.1.163, 2.1.1.201
   H(+) + S-adenosyl-L-homocysteine + 2-Octaprenyl-3-methyl-6-methoxy-1,4-benzoquinone <-> S-adenosyl-L-methionine + 6-methoxy-2-octaprenyl-1,4-benzoquinone  (intracellular)
   Genes: BYI23_A002960 or BYI23_D004420

17. R04989 (MNXR36135_i), EC 1.14.13.-
   2-methoxy-6-(all-trans-octaprenyl)phenol + dioxygen + NADPH <-> 6-methoxy-2-octaprenyl-1,4-benzoquinone + H2O + NADP(+)  (intracellular)
   Genes: BYI23_A003400

18. R04984 (MNXR59753_i), EC 1.14.13.-
   H(+) + H2O + NADP(+) + 2-Hexaprenyl-3-methyl-5-hydroxy-6-methoxy-1,4-benzoquinone <-> H(+) + dioxygen + NADPH + 2-Hexaprenyl-3-methyl-6-methoxy-1,4-benzoquinone  (intracellular)
   Genes: BYI23_A022990

19. 4-Hydroxybenzoyl-CoA hydrolase (MNXR232_i), EC 3.1.2.23
   H2O + 4-hydroxybenzoyl-CoA(4-) <-> H(+) + CoA + 4-hydroxybenzoate  (intracellular)
   Genes: BYI23_D000280 or BYI23_D002080

20. chorismate pyruvate-lyase (4-hydroxybenzoate-forming) (MNXR1161_i), EC 4.1.3.40
   4-hydroxybenzoate + pyruvate <-> chorismate(2-)  (intracellular)
   Genes: BYI23_A007900

21. Polyisopentenylpyrolinate:4-hydroxybenzoate nonaprenyltransferase (MNXR59756_i), EC 2.5.1.-, 2.5.1.39
   H(+) + diphosphate(3-) + 4-Hydroxy-3-polyprenylbenzoate <-> 4-hydroxybenzoate + all-trans-Polyprenyl diphosphate  (intracellular)
   Genes: BYI23_A003670

22. all-trans-octaprenyl-diphosphate:4-hydroxybenzoate 3-octaprenyltransferase (MNXR55621_i), EC 2.5.1.-, 2.5.1.39
   4-hydroxybenzoate + all-trans-Octaprenyl diphosphate <-> diphosphate(3-) + 4-hydroxy-3-octaprenylbenzoate  (intracellular)
   Genes: BYI23_A003670

23. NADH:menaquinone oxidoreductase (MNXR59431_i), EC 1.6.5.2
   H(+) + NADH(2-) + Menaquinone <-> NAD(+) + Menaquinol  (intracellular)
   Genes: BYI23_C001170 or BYI23_C001310 or BYI23_D009000

24. NADH:phylloquinone oxidoreductase (MNXR56398_i), EC 1.6.5.2
   H(+) + NADH(2-) + Phylloquinone <-> phyllohydroquinone + NAD(+)  (intracellular)
   Genes: BYI23_C001170 or BYI23_C001310 or BYI23_D009000